Pathway: RNA polymerase - Helicobacter pylori G27
KEGG pathway hpg03020
Organism: Helicobacter pylori G27 (Prokaryotes > Bacteria > Campylobacterota > Helicobacter)
Genes are placed on KEGG's reference pathway by orthology. The organism may not use every step.
Class: Genetic Information Processing > Transcription

## Genes
  HPG27_1142: DNA-directed RNA polymerase, beta subunit [K13797; EC 2.7.7.6]
  rpoA (HPG27_1243): DNA-directed RNA polymerase, alpha subunit [K03040; EC 2.7.7.6]
  rpoZ (HPG27_733): RNA polymerase omega chain, transcriptional activator [K03060; EC 2.7.7.6]
